# Leucine Biosynthesis (SMP0403205)

Organism: Bacillus subtilis subsp. spizizenii str. W23
Category: Metabolite Pathway / Metabolic
Propagated by homology from SMP0000831

## Description
Leucine biosynthesis involves a five-step conversion process starting with the valine precursor 2-keto-isovalerate interacting with acetyl-CoA and water through a 2-isopropylmalate synthase resulting in Coenzyme A, hydrogen Ion and 2-isopropylmalic acid. The latter compound reacts with isopropylmalate isomerase which dehydrates the compound resulting in a Isopropylmaleate. This compound reacts with water through a isopropylmalate isomerase resulting in 3-isopropylmalate. This compound interacts with a NAD-driven D-malate / 3-isopropylmalate dehydrogenase results in 2-isopropyl-3-oxosuccinate. This compound interacts spontaneously with hydrogen resulting in the release of carbon dioxide and ketoleucine. Ketoleucine interacts in a reversible reaction with L-glutamic acid through a branched-chain amino-acid aminotransferase resulting in Oxoglutaric acid and L-leucine. L-leucine can then be exported outside the cytoplasm through a transporter: L-amino acid efflux transporter. In the final step, ketoleucine can be catalyzed to form L-leucine by branched-chain amino-acid aminotransferase (IlvE) and tyrosine aminotransferase (TryB). L-Glutamic acid can also be transformed into oxoglutaric acid by these two enzymes. Tyrosine aminotransferase can be suppressed by lecuine, and inhibited by 2-keto-isovarlerate and its end product, tyrosine. 2-ketoisocaproate can not be introduced if 2-keto-isovarlerate inhibit TyrB and IlvE is absent.